Nicotinate and nicotinamide metabolism - Bacillus mycoides KBAB4
KEGG pathway bwe00760
Organism: Bacillus mycoides KBAB4 (Prokaryotes > Bacteria > Bacilli > Bacillus)
The steps and any description are KEGG's general ones. This genome's genes are matched to them by orthology.
Class: Metabolism > Metabolism of cofactors and vitamins

NAD biosynthesis, aspartate => quinolinate => NAD (module M00115, complete in this genome):
1. L-Aspartate => Iminoaspartate. L-Aspartate + Oxygen <=> Iminoaspartate + Hydrogen peroxide (R00481, EC 1.4.3.16). Catalysed by L-aspartate oxidase: BcerKBAB4_4276.
2. Iminoaspartate => Quinolinate. Quinolinate + 2 H2O + Orthophosphate <=> Iminoaspartate + Glycerone phosphate (R04292, EC 2.5.1.72). Catalysed by quinolinate synthase: BcerKBAB4_4274.
3. Quinolinate => Nicotinate D-ribonucleotide. Nicotinate D-ribonucleotide + Diphosphate + CO2 <=> Quinolinate + 5-Phospho-alpha-D-ribose 1-diphosphate (R03348, EC 2.4.2.19). Catalysed by nicotinate-nucleotide pyrophosphorylase (carboxylating): BcerKBAB4_4275.
4. Nicotinate D-ribonucleotide <=> Deamino-NAD+. ATP + Nicotinate D-ribonucleotide <=> Diphosphate + Deamino-NAD+ (R03005, EC 2.7.7.18). Catalysed by nicotinate-nucleotide adenylyltransferase: BcerKBAB4_4183.
5. Deamino-NAD+ => NAD+. ATP + Deamino-NAD+ + Ammonia <=> AMP + Diphosphate + NAD+ (R00189, EC 6.3.1.5). Catalysed by NAD+ synthase: BcerKBAB4_1861.

Further reactions:
  Succinate semialdehyde => Succinate. Succinate semialdehyde + NAD+ + H2O <=> Succinate + NADH + H+ (R00713, EC 1.2.1.16). Catalysed by succinate-semialdehyde dehydrogenase / glutarate-semialdehyde dehydrogenase: BcerKBAB4_0307.
  Succinate semialdehyde => Succinate. Succinate semialdehyde + NADP+ + H2O <=> Succinate + NADPH + H+ (R00714, EC 1.2.1.16, 1.2.1.79). Catalysed by succinate-semialdehyde dehydrogenase / glutarate-semialdehyde dehydrogenase: BcerKBAB4_0307.
  Nicotinate D-ribonucleotide <=> Nicotinate. Nicotinate D-ribonucleotide + Diphosphate + ADP + Orthophosphate <=> Nicotinate + 5-Phospho-alpha-D-ribose 1-diphosphate + ATP + H2O + H+ (R01724, EC 6.3.4.21). Catalysed by nicotinate phosphoribosyltransferase: BcerKBAB4_0511, BcerKBAB4_4519.
  Nicotinate D-ribonucleotide => Nicotinate D-ribonucleoside. Nicotinate D-ribonucleotide + H2O <=> Nicotinate D-ribonucleoside + Orthophosphate (R03346, EC 3.1.3.5). Catalysed by 5'-nucleotidase: BcerKBAB4_3931, BcerKBAB4_4800; 5'-nucleotidase / UDP-sugar diphosphatase: BcerKBAB4_2900.
  Nicotinate D-ribonucleoside <=> Nicotinate. Nicotinate D-ribonucleoside + Orthophosphate <=> Nicotinate + alpha-D-Ribose 1-phosphate + H+ (R02295, EC 2.4.2.1). Catalysed by purine-nucleoside phosphorylase: BcerKBAB4_3917; purine-nucleoside phosphorylase: BcerKBAB4_1386.
  Nicotinamide D-ribonucleotide <=> NAD+. ATP + Nicotinamide D-ribonucleotide <=> Diphosphate + NAD+ (R00137, EC 2.7.7.18). Catalysed by nicotinate-nucleotide adenylyltransferase: BcerKBAB4_4183.
  NAD+ => NADP+. ATP + NAD+ <=> ADP + NADP+ (R00104, EC 2.7.1.23). Catalysed by NAD+ kinase: BcerKBAB4_1109, BcerKBAB4_4473.
  NAD+ => Nicotinamide. NAD+ + Histone N6-acetyl-L-lysine + H2O <=> Nicotinamide + Histone-L-lysine + O-Acetyl-ADP-ribose + H+ (R10633, EC 2.3.1.286). Catalysed by NAD-dependent protein deacetylase/lipoamidase: BcerKBAB4_2866.
  NAD+ => Nicotinamide. NAD+ + Protein N6-acetyl-L-lysine + H2O <=> Nicotinamide + Protein lysine + O-Acetyl-ADP-ribose + H+ (R10634, EC 2.3.1.286). Catalysed by NAD-dependent protein deacetylase/lipoamidase: BcerKBAB4_2866.
  Nicotinamide D-ribonucleotide => Nicotinamide-beta-riboside. Nicotinamide D-ribonucleotide + H2O <=> Nicotinamide-beta-riboside + Orthophosphate (R02323, EC 3.1.3.5). Catalysed by 5'-nucleotidase: BcerKBAB4_3931, BcerKBAB4_4800; 5'-nucleotidase / UDP-sugar diphosphatase: BcerKBAB4_2900.
  Nicotinamide-beta-riboside <=> Nicotinamide. Nicotinamide-beta-riboside + Orthophosphate <=> Nicotinamide + alpha-D-Ribose 1-phosphate (R02294, EC 2.4.2.1). Catalysed by purine-nucleoside phosphorylase: BcerKBAB4_3917; purine-nucleoside phosphorylase: BcerKBAB4_1386.

Modules complete in this genome:
  NAD biosynthesis, aspartate => quinolinate => NAD (M00115)
